propanoyl CoA degradation I in an organism or community that the file does not name
Subsystem of akk_GCF_023516715.1 (Zhangjyfree/fast-mic-manuscript), a genome-scale metabolic model of an organism or community that the file does not name. It holds 4 reactions and 2 genes.

1. (R)-Methylmalonyl-CoA CoA-carbonylmutase (rxn00602_c0), EC 5.4.99.2
   L-methylmalonyl-CoA <=> Succinyl-CoA  (cytosol)
   Genes: NZ_JAMGSI010000001_1_843

2. Propanoyl-CoA:carbon-dioxide ligase (ADP-forming) (rxn01355_c0), EC 6.4.1.3
   ATP + H2CO3 + Propionyl-CoA => Phosphate + H+ + ADP + D-methylmalonyl-CoA  (cytosol)
   Genes: NZ_JAMGSI010000001_1_13

3. Methylmalonyl-CoA epimerase (rxn01996_c0), EC 5.1.99.1
   L-methylmalonyl-CoA <=> D-methylmalonyl-CoA  (cytosol)

4. butanoyl-CoA:carbon-dioxide ligase (ADP-forming) (rxn14157_c0), EC 6.4.1.3
   4 H+ + ATP + H2CO3 + Butyryl-CoA => Phosphate + ADP + Ethylmalonyl-CoA  (cytosol)
   Genes: NZ_JAMGSI010000001_1_13